423212.4 (emmamglass/PATHGENN): Biosynthesis of 12-, 14- and 16-membered macrolides
Organism: Legionella pneumophila 2300/99 Alcoy
6 reactions and 2 genes.
The model file names no subsystems; reactions are grouped by the subsystem or pathway that their identifiers have in BiGG, VMH, KEGG or MetaCyc, so a group may be only a fragment of its pathway.
The model names genes by KEGG entries, such as sma:SAVERM_943. These are probably homologs, not this organism's own genes.

1. R06458
   5 NADPH + 11 H+ + Malonyl-CoA + 5 L-methylmalonyl-CoA -> 10-Deoxymethynolide + 2 H2O + 5 NADP + 6 CoA + 6 CO2  (cytosol)
   Genes: ag:AAC69329

2. R06459
   5 NADPH + 12 H+ + Malonyl-CoA + 6 L-methylmalonyl-CoA -> Narbonolide + 2 H2O + 5 NADP + 7 CoA + 7 CO2  (cytosol)
   Genes: ag:AAC69329

3. R06483
   Isobutyryl-CoA + 9 NADPH + 21 H+ + 7 Malonyl-CoA + 5 L-methylmalonyl-CoA <-> 6,8a-Seco-6,8a-deoxy-5-oxoavermectin ''1b'' aglycone + 6 H2O + 9 NADP + 13 CoA + 12 CO2  (cytosol)
   Genes: sma:SAVERM_943

4. R06482
   9 NADPH + 21 H+ + 7 Malonyl-CoA + Isobutyryl-CoA + 5 L-methylmalonyl-CoA <-> 6,8a-Seco-6,8a-deoxy-5-oxoavermectin ''2b'' aglycone + 5 H2O + 9 NADP + 13 CoA + 12 CO2  (cytosol)
   Genes: sma:SAVERM_943

5. R06480
   2-Methylbutyryl-CoA + 9 NADPH + 21 H+ + 7 Malonyl-CoA + 5 L-methylmalonyl-CoA <-> 6,8a-Seco-6,8a-deoxy-5-oxoavermectin ''2a'' aglycone + 5 H2O + 9 NADP + 13 CoA + 12 CO2  (cytosol)
   Genes: sma:SAVERM_943

6. R06481
   9 NADPH + 21 H+ + 7 Malonyl-CoA + 2-Methylbutyryl-CoA + 5 L-methylmalonyl-CoA <-> 6,8a-Seco-6,8a-deoxy-5-oxoavermectin ''1a'' aglycone + 6 H2O + 9 NADP + 13 CoA + 12 CO2  (cytosol)
   Genes: sma:SAVERM_943